Lipopolysaccharide biosynthesis in Campylobacter coli 202 04
Subsystem of AGORA2 Campylobacter coli 202 04, a genome-scale metabolic model of Campylobacter coli 202 04, version 2.01. It holds 30 reactions and 20 genes.

reaction | equation | compartment | EC | gene rule | PMID
3-deoxy-D-manno-octulosonic-acid 8-phosphate synthease, reversible | D-Arabinose 5-phosphate + H2O + Phosphoenolpyruvate ⇌ 3-Deoxy-D-manno-octulosonate 8-phosphate + phosphate | cytosol | 2.5.1.55 | CCO69_RS06825 | -
3-deoxy-manno-octulosonate-8-phosphatase | H2O + 3-Deoxy-D-manno-octulosonate 8-phosphate → 3-Deoxy-D-manno-2-octulosonate + phosphate | cytosol | 3.1.3.45 | CCO69_RS05700 or FOC43_RS04305 [WP_002776387.1] | -
3-deoxy-manno-octulosonate cytidylyltransferase | CTP + 3-Deoxy-D-manno-2-octulosonate → CMP-3-deoxy-D-manno-octulosonate + Diphosphate | cytosol | 2.7.7.38 | (CCO69_RS00300 or kdsB [WP_002789166.1]) or (WP_002822456.1 or CCO69_RS07990) | -
3-deoxy-D-manno-octulosonic acid transferase | CMP-3-deoxy-D-manno-octulosonate + KDO-lipid IV(A) ⇌ CMP + H+ + KDO(2)-lipid IV(A) | cytosol | 2.4.99.13 | - | -
Endotoxin Synthesis (lauroyl transferase) | Dodecanoyl-ACP (n-C12:0ACP) + KDO(2)-lipid IV(A) → acyl carrier protein + KDO(2)-lipid IV(A) with laurate | cytosol | 2.3.1.- | CCO69_RS07440 | -
Endotoxin Synthesis (myristoyl transferase) | KDO(2)-lipid IV(A) with laurate + Myristoyl-ACP (n-C14:0ACP) → acyl carrier protein + KDO(2)-lipid (A) | cytosol | 2.3.1.- | - | -
heptosyltransferase I (LPS core synthesis) | ADP-L-glycero-D-manno-heptose + KDO(2)-lipid (A) → ADP + H+ + heptosyl-kdo2-lipidA | cytosol | 2.4.1.- | WP_002787741.1 or CCO69_RS07435 | -
heptosyltransferase II (LPS core synthesis) | ADP-L-glycero-D-manno-heptose + heptosyl-kdo2-lipidA → ADP + H+ + heptosyl-heptosyl-kdo2-lipidA | cytosol | 2.4.1.- | CCO69_RS07495 | -
LPS heptose kinase I (LPS core synthesis) | ATP + heptosyl-heptosyl-kdo2-lipidA → ADP + H+ + phospho-heptosyl-heptosyl-kdo2-lipidA | cytosol | 2.7.1.166 | - | -
heptosyltransferase III (LPS core synthesis) | ADP-L-glycero-D-manno-heptose + phospho-heptosyl-heptosyl-kdo2-lipidA → ADP + H+ + heptosyl-phospho-heptosyl-heptosyl-kdo2-lipidA | cytosol | 2.4.1.- | - | -
LPS heptose kinase II (LPS core synthesis) | ATP + heptosyl-phospho-heptosyl-heptosyl-kdo2-lipidA → ADP + H+ + phospho-heptosyl-phospho-heptosyl-heptosyl-kdo2-lipidA | cytosol | 2.7.1.167 | - | -
3-deoxy-D-manno-octulosonic acid transferase III (LPS core biosynthesis) | CMP-3-deoxy-D-manno-octulosonate + phospho-heptosyl-phospho-heptosyl-heptosyl-kdo2-lipidA → CMP + H+ + kdo-phospho-heptosyl-phospho-heptosyl-heptosyl-kdo2-lipidA | cytosol | 2.4.99.12 | - | -
rhamnosyltransferase I (LPS core biosynthesis) | dTDP-L-rhamnose + kdo-phospho-heptosyl-phospho-heptosyl-heptosyl-kdo2-lipidA → dTDP + H+ + inner core oligosaccharide lipid A (E coli) | cytosol | 2.4.1.- | - | -
glucosyltransferase I (LPS core synthesis) | inner core oligosaccharide lipid A (E coli) + UDPglucose → glucosyl-inner core oligosaccharide lipid A + H+ + UDP | cytosol | 2.4.1.- | - | -
galactosyltransferase I (LPS core synthesis) | glucosyl-inner core oligosaccharide lipid A + UDPglucose → galactosyl-glucosyl-inner core oligosaccharide lipid A + H+ + UDP | cytosol | 2.4.1.- | - | -
glucosyltransferase II (LPS core synthesis) | galactosyl-glucosyl-inner core oligosaccharide lipid A + UDPglucose → glucosyl-galactosyl-glucosyl-inner core oligosaccharide lipid A + H+ + UDP | cytosol | 2.4.1.- | - | -
glucosyltransferase III (LPS core synthesis) | glucosyl-galactosyl-glucosyl-inner core oligosaccharide lipid A + UDPglucose → glucosyl-glucosyl-galactosyl-glucosyl-inner core oligosaccharide lipid A + H+ + UDP | cytosol | 2.4.1.- | - | -
heptosyltransferase IV (LPS core synthesis) | ADP-L-glycero-D-manno-heptose + glucosyl-glucosyl-galactosyl-glucosyl-inner core oligosaccharide lipid A → ADP + core oligosaccharide lipid A + H+ | cytosol | 2.4.1.56 | - | -
3-deoxy-D-manno-octulosonic acid transferase | CMP-3-deoxy-D-manno-octulosonate + 2,3,23-Tetrakis(beta-hydroxymyristoyl)-D-glucosaminyl-1,6-beta-D-glucosamine 1,4-bisphosphate → CMP + H+ + KDO-lipid IV(A) | cytosol | 2.4.99.12 | - | -
sedoheptulose 7-phosphate isomerase (reversible) | Sedoheptulose 7-phosphate ⇌ D-Glycero-D-manno-heptose 7-phosphate | cytosol | 5.3.1.- | - | -
D-glycero-D-manno-heptose 7-phosphate kinase | ATP + D-Glycero-D-manno-heptose 7-phosphate → ADP + D-Glycero-D-manno-heptose 1,7-bisphosphate + H+ | cytosol | 2.7.1.167, 2.7.7.70 | - | -
D-glycero-D-manno-heptose 1,7-bisphosphate phosphatase | D-Glycero-D-manno-heptose 1,7-bisphosphate + H2O → D-Glycero-D-manno-heptose 1-phosphate + phosphate | cytosol | 3.1.3.82, 3.1.3.83 | CCO69_RS07515 | -
D-glycero-D-manno-hepose 1-phosphate adenyltransferase | ATP + D-Glycero-D-manno-heptose 1-phosphate + H+ → ADP-D-glycero-D-manno-heptose + Diphosphate | cytosol | 2.7.1.167, 2.7.7.70 | - | -
ADP-D-glycero-D-manno-heptose epimerase | ADP-D-glycero-D-manno-heptose → ADP-L-glycero-D-manno-heptose | cytosol | 5.1.3.20 | CCO69_RS07510 | -
dTDP-4-dehydrorhamnose reductase, reversible | dTDP-4-dehydro-6-deoxy-L-mannose(2-) + H+ + NADPH ⇌ dTDP-L-rhamnose + NADP+ | cytosol | 1.1.1.133 | - | -
UDP-3-O-acetylglucosamine deacetylase | H2O + UDP-3-O-(3-hydroxytetradecanoyl)-N-acetylglucosamine → Acetate + UDP-3-O-(3-hydroxytetradecanoyl)-D-glucosamine | cytosol | 3.5.1.108 | CCO69_RS00825 or WP_002823181.1 | -
UDP-3-O-(3-hydroxymyristoyl)glucosamine acyltransferase | (R)-3-Hydroxytetradecanoyl-[acyl-carrier protein] + UDP-3-O-(3-hydroxytetradecanoyl)-D-glucosamine → acyl carrier protein + H+ + UDP-2,3-bis(3-hydroxytetradecanoyl)glucosamine | cytosol | 2.3.1.191 | CCO69_RS01940 | -
Lipid A disaccaride synthase | 2,3-Bis(3-hydroxytetradecanoyl)-beta-D-glucosaminyl 1-phosphate + UDP-2,3-bis(3-hydroxytetradecanoyl)glucosamine → H+ + Lipid A Disaccharide + UDP | cytosol | 2.4.1.182 | WP_002778080.1 or CCO69_RS06330 | -
Tetraacyldisaccharide 4kinase | ATP + Lipid A Disaccharide → ADP + H+ + 2,3,23-Tetrakis(beta-hydroxymyristoyl)-D-glucosaminyl-1,6-beta-D-glucosamine 1,4-bisphosphate | cytosol | 2.7.1.130 | FOC43_RS03620 [WP_002776725.1] or CCO69_RS00310 | -
UDP-sugar hydrolase | H2O + UDP-2,3-bis(3-hydroxytetradecanoyl)glucosamine → 2 H+ + 2,3-Bis(3-hydroxytetradecanoyl)-beta-D-glucosaminyl 1-phosphate + UMP | cytosol | 3.6.1.45 | - | -